One subsystem of Gut microbiome atlas model msp_0974c, a genome-scale metabolic model of Gemella sanguinis (metagenomic species pangenome msp_0974c): 27 reactions.
The model file names no subsystems; reactions are grouped by the subsystem or pathway that their identifiers have in BiGG, VMH, KEGG or MetaCyc, so a group may be only a fragment of its pathway.

- Acetyl-CoA + L-Serine → CoA + O-Acetyl-L-serine in the cytosol. serine O-acetyltransferase (EC 2.3.1.30), no gene assigned.
- H2S + O-Acetyl-L-serine → Acetate + H+ + L-Cysteine in the cytosol. O3-Acetyl-L-serine acetate-lyase (adding hydrogen sulfide) (EC 2.5.1.47, 2.5.1.65, 4.2.99.8), no gene assigned.
- L-Cysteine + O-Acetyl-L-homoserine ⇌ Acetate + Cystathionine in the cytosol. O-Acetyl-L-homoserine succinate-lyase (adding cysteine) (EC 2.5.1.49, 4.2.99.9), no gene assigned.
- H2O + L-Cysteine → NH3 + Pyruvate + H2S in the cytosol. L-Cysteine L-homocysteine-lyase (deaminating) (EC 4.1.99.1, 4.4.1.1, 4.4.1.8), no gene assigned.
- H2O + L-Cystine ⇌ NH3 + Pyruvate + Thiocysteine in the cytosol. L-Cystine Lysteine-lyase (deaminating) (EC 4.4.1.1, 4.4.1.8), no gene assigned.
- H2S + O-Acetyl-L-homoserine → Acetate + H+ + Homocysteine in the cytosol. O-Acetyl-L-homoserine acetate-lyase (adding methanethiol) (EC 2.5.1.49, 4.2.99.8, 4.2.99.10), no gene assigned.
- S-Adenosyl-L-methionine + Homocysteine → S-Adenosyl-homocysteine + L-Methionine + H+ in the cytosol. S-Adenosyl-L-methionine:L-homocysteine S-methyltransferase (EC 2.1.1.10), no gene assigned.
- H2O + S-Adenosyl-homocysteine ⇌ Adenine + S-Ribosylhomocysteine in the cytosol. S-Adenosyl-L-homocysteine homocysteinylribohydrolase (EC 3.2.2.9), no gene assigned.
- H2O + 5-Methylthioadenosine ⇌ Adenine + 5-Methylthio-D-ribose in the cytosol. Methylthioadenosine methylthioribohydrolase (EC 3.2.2.16, 3.2.2.9), no gene assigned.
- H2O + ATP + L-Methionine ⇌ Phosphate + PPi + S-Adenosyl-L-methionine in the cytosol. ATP:L-methione S-adenosyltransferase (EC 2.5.1.6), no gene assigned.
- S-Adenosyl-L-methionine + H+ → CO2 + S-Adenosylmethioninamine in the cytosol. S-Adenosyl-L-methionine carboxy-lyase (EC 4.1.1.50), no gene assigned.
- L-Glutamate + 4-methylthio 2-oxobutyrate ⇌ 2-Oxoglutarate + L-Methionine in the cytosol. 2-keto-4-methylthiobutyrate transamination (EC 2.6.1.5, 2.6.1.57), no gene assigned.
- 2-Oxoglutarate + L-Cysteine ⇌ L-Glutamate + Mercaptopyruvate in the cytosol. L-Cysteine:2-oxoglutarate aminotransferase (EC 2.6.1.3, 2.6.1.1), no gene assigned.
- 2-Oxoglutarate + L-Cysteate ⇌ L-Glutamate + 3-Sulfopyruvate in the cytosol. L-Cysteate:2-oxoglutarate aminotransferase (EC 2.6.1.1), no gene assigned.
- L-Glutamate + 3-Sulfinopyruvate → 2-Oxoglutarate + 3-Sulfinoalanine in the cytosol. 3-Sulfino-L-alanine:2-oxoglutarate aminotransferase (EC 2.6.1.1), no gene assigned.
- NADH + H+ + Mercaptopyruvate → NAD + 3-Mercaptolactate in the cytosol. 3-Mercaptolactate:NAD+ oxidoreductase (EC 1.1.1.27), no gene assigned.
- Sulfite + Mercaptopyruvate → Pyruvate + H+ + H2S2O3 in the cytosol. 3-Mercaptopyruvate:cyanide sulfurtransferase (EC 2.8.1.2), no gene assigned.
- H2S2O3 + O-Acetyl-L-homoserine + trdrd → Acetate + Sulfite + Homocysteine + trdox in the cytosol. O-Acetyl-L-homoserine acetate-lyase (adding methanethiol) (EC 2.5.1.49), no gene assigned.
- 5-Methyltetrahydropteroyltri-L-glutamate + Homocysteine → L-Methionine + Tetrahydropteroyltri-L-glutamate in the cytosol. 5-Methyltetrahydropteroyltri-L-glutamate:L-homocysteine (EC 2.1.1.14), no gene assigned.
- H2S + O-Succinyl-L-homoserine → Succinate + H+ + Homocysteine in the cytosol. O-Succinyl-L-homoserine succinate-lyase (adding cysteine) (EC 2.5.1.48, 4.2.99.9, 2.5.1.-), no gene assigned.
- O2 + L-Cysteine → H+ + 3-Sulfinoalanine in the cytosol. L-Cysteine:oxygen oxidoreductase (EC 1.13.11.20), no gene assigned.
- L-Serine ⇌ H2O + Dehydroalanine in the cytosol. L-Serine hydro-lyase (deaminating) (EC 4.3.1.17), no gene assigned.
- Acetyl-CoA + L-Homoserine → CoA + O-Acetyl-L-homoserine in the cytosol. Acetyl-CoA:L-homoserine O-acetyltransferase (EC 2.3.1.31), no gene assigned.
- Succinyl-CoA + L-Homoserine → CoA + O-Succinyl-L-homoserine in the cytosol. Succinyl-CoA:L-homoserine O-succinyltransferase (EC 2.3.1.46), no gene assigned.
- H2O + O-Succinyl-L-homoserine → NH3 + Succinate + H+ + 2-Oxobutyrate in the cytosol. O-Succinyl-L-homoserine succinate-lyase (adding cysteine) (EC 2.5.1.48, 4.2.99.9), no gene assigned.
- L-Methionine S-oxide + trdrd → H2O + L-Methionine + trdox in the cytosol. L-methionine:oxidized-thioredoxin S-oxidoreductase (EC 1.8.4.13, 1.8.4.14), no gene assigned.
- H2O + L-Cysteate → NH3 + Pyruvate + Sulfite in the cytosol. L-cysteate bisulfite-lyase (deaminating) (EC 4.4.1.25), no gene assigned.

Subsystem: Cysteine and methionine metabolism